One subsystem of AGORA2 Enterococcus faecium E4215, a genome-scale metabolic model of Enterococcus faecium E4215, version 2.01: 7 reactions and 6 genes.

reaction | equation | compartment | EC | gene rule | PMID
DCMP Deaminase | dCMP + H2O + H+ <=> dUMP + Ammonium | cytosol | 3.5.4.12 | OKY_RS11970 | -
Deoxycytidine Deaminase | Deoxycytidine + H2O + H+ => Deoxyuridine + Ammonium | cytosol | 3.5.4.5 | OKY_RS09990 | -
NAD dependent dihydoorotic acid dehydrogenase | (S)-dihydroorotate + NAD+ => H+ + NADH + Orotate | cytosol | - | 1138929.3.1342_10.peg or 1138929.3.1343_11.peg | -
DUTP Diphosphatase | dUTP + H2O => dUMP + H+ + Diphosphate | cytosol | 3.6.1.-, 3.6.1.23, 3.6.1.9 | OKY_RS16055 | -
Cytidine Deaminase | Cytidine + H2O + H+ => Ammonium + Uridine | cytosol | 3.5.4.5 | OKY_RS09990 | -
Pyrimidine-Nucleoside Phosphorylase (Uracil) | phosphate + Uridine <=> alpha-D-Ribose 1-phosphate + uracil | cytosol | 2.4.2.2, 2.4.2.3 | OKY_RS09980 | -
pyrimidine nucleoside phosphorylase cytosine | cytosine + alpha-D-Ribose 1-phosphate <=> Cytidine + phosphate | cytosol | 2.4.2.2 | OKY_RS09980 | -

Genes: OKY_RS09990, OKY_RS11970, 1138929.3.1342_10.peg, 1138929.3.1343_11.peg, OKY_RS16055, OKY_RS09980

Subsystem: Pyrimidine catabolism